Arginine and proline metabolism in an organism or community that the file does not name
Subsystem of SRR9206068.asm1 (Gibbons-Lab/2021_microbiome_course_data), a genome-scale metabolic model of an organism or community that the file does not name. It holds 26 reactions and 19 genes.
The model file names no subsystems; reactions are grouped by the subsystem or pathway that their identifiers have in BiGG, VMH, KEGG or MetaCyc, so a group may be only a fragment of its pathway.

1. 4-aminobutyrate transaminase, EC 2.6.1.19
   4-Aminobutanoate + 2-Oxoglutarate => L-Glutamate + Succinic semialdehyde  (cytosol)
   Genes: k141_40_435

2. Acetylornithine transaminase, EC 2.6.1.11
   N2-Acetyl-L-ornithine + 2-Oxoglutarate <=> N-Acetyl-L-glutamate 5-semialdehyde + L-Glutamate  (cytosol)
   Genes: k141_27_336 or k141_40_435

3. N-acetyl-g-glutamyl-phosphate reductase, EC 1.2.1.38
   N-Acetyl-L-glutamate 5-semialdehyde + Nicotinamide adenine dinucleotide phosphate + Phosphate <=> N-Acetyl-L-glutamyl 5-phosphate + H+ + Nicotinamide adenine dinucleotide phosphate - reduced  (cytosol)
   Genes: k141_27_335

4. N-acetylornithine deacetylase
   N-Acetyl-L-glutamate 5-semialdehyde + H2O => Acetate + L-Glutamate 5-semialdehyde  (cytosol)
   Genes: k141_32_19

5. L-glutamate 5-semialdehyde dehydratase (spontaneous)
   L-Glutamate 5-semialdehyde => 1-Pyrroline-5-carboxylate + H2O + H+  (cytosol)
   Genes: none (spontaneous)

6. Pyrroline-5-carboxylate reductase, EC 1.5.1.2
   1-Pyrroline-5-carboxylate + 2 H+ + Nicotinamide adenine dinucleotide phosphate - reduced => Nicotinamide adenine dinucleotide phosphate + L-Proline  (cytosol)
   Genes: k141_27_337

7. Pyrroline-5-carboxylate reductase(nadh), EC 1.5.1.2, 1.5.99.8
   1-Pyrroline-5-carboxylate + 2 H+ + Nicotinamide adenine dinucleotide - reduced => Nicotinamide adenine dinucleotide + L-Proline  (cytosol)
   Genes: k141_27_337

8. Ornithine transaminase, EC 2.6.1.13
   2-Oxoglutarate + Ornithine <=> L-Glutamate 5-semialdehyde + L-Glutamate  (cytosol)
   Genes: k141_27_336

9. Glutamate 5-kinase, EC 2.7.2.11
   ATP + L-Glutamate => ADP + L-Glutamate 5-phosphate  (cytosol)
   Genes: k141_27_355 or k141_27_356

10. Glutamate-5-semialdehyde dehydrogenase, EC 1.2.1.41
   L-Glutamate 5-phosphate + H+ + Nicotinamide adenine dinucleotide phosphate - reduced => L-Glutamate 5-semialdehyde + Nicotinamide adenine dinucleotide phosphate + Phosphate  (cytosol)
   Genes: k141_27_356

11. Glutamate 5 semialdehyde dehydrogenase, EC 1.2.1.41
   L-Glutamate 5-phosphate + H+ + Nicotinamide adenine dinucleotide - reduced => L-Glutamate 5-semialdehyde + Nicotinamide adenine dinucleotide + Phosphate  (cytosol)
   Genes: k141_27_356

12. Acetylglutamate kinase, EC 2.7.2.8
   N-Acetyl-L-glutamate + ATP => N-Acetyl-L-glutamyl 5-phosphate + ADP  (cytosol)
   Genes: k141_56_137

13. Aminopeptidase (pro-gly)
   H2O + L-Prolinylglycine => Glycine + L-Proline  (cytosol)
   Genes: k141_15_318 or k141_27_103

14. Arginine decarboxylase, EC 4.1.1.19
   L-Arginine + H+ => Agmatine + CO2  (periplasm)
   Genes: k141_56_138

15. Carbamoyl-phosphate synthase (glutamine-hydrolysing), EC 6.3.5.5
   2 ATP + L-Glutamine + H2O + Bicarbonate => 2 ADP + Carbamoyl phosphate + L-Glutamate + 2 H+ + Phosphate  (cytosol)
   Genes: k141_43_96 or k141_43_97 or k141_50_18 or (k141_43_96 and k141_43_97) or (k141_43_96 and k141_50_18)

16. Ornithine carbamoyltransferase, EC 2.1.3.3
   Carbamoyl phosphate + Ornithine <=> L-Citrulline + H+ + Phosphate  (cytosol)
   Genes: k141_27_359

17. Argininosuccinate synthase, EC 6.3.4.5
   L-Aspartate + ATP + L-Citrulline => AMP + N(omega)-(L-Arginino)succinate + H+ + Diphosphate  (cytosol)
   Genes: k141_27_334 or k141_27_342

18. Argininosuccinate lyase, EC 4.3.2.1
   N(omega)-(L-Arginino)succinate <=> L-Arginine + Fumarate  (cytosol)
   Genes: k141_27_342

19. Arginine decarboxylase, EC 4.1.1.19
   L-Arginine + H+ => Agmatine + CO2  (cytosol)
   Genes: k141_56_138

20. L Arginine pyruvate transaminase, EC 2.6.1.84
   L-Arginine + Pyruvate <=> 2-Oxoarginine + L-Alanine  (cytosol)
   Genes: k141_27_274

21. Trans-4-Hydroxy-L-proline:NAD+ 5-oxidoreductase Arginine and proline metabolism EC:1.5.1.2, EC 1.5.1.12
   Trans 4 Hydroxy L proline + Nicotinamide adenine dinucleotide <=> L 1 Pyrroline 3 hydroxy 5 carboxylate + 2 H+ + Nicotinamide adenine dinucleotide - reduced  (cytosol)

22. L-1-pyrroline-3-hydroxy-5-carboxylate dehydrogenase, EC 1.2.1.88, 1.5.1.12
   L 1 Pyrroline 3 hydroxy 5 carboxylate + 2 H2O + Nicotinamide adenine dinucleotide => L erythro 4 Hydroxyglutamate + H+ + Nicotinamide adenine dinucleotide - reduced  (cytosol)

23. L erythro 4 Hydroxyglutamate2 oxoglutarate aminotransferase, EC 2.6.1.23
   2-Oxoglutarate + L erythro 4 Hydroxyglutamate => 4 Hydroxy 2 oxoglutarate + L-Glutamate  (cytosol)
   Genes: k141_27_274 or k141_63_38

24. 5-methylthioribose kinase, EC 2.7.1.100
   5-Methylthio-D-ribose + ATP => 5-Methylthio-5-deoxy-D-ribose 1-phosphate + ADP + H+  (cytosol)

25. 5-methylthioribose-1-phosphate isomerase, EC 5.3.1.23
   5-Methylthio-5-deoxy-D-ribose 1-phosphate <=> 5-Methylthio-5-deoxy-D-ribulose 1-phosphate  (cytosol)

26. 5-Methylthio-5-deoxy-D-ribulose 1-phosphate dehydratase, EC 4.2.1.109
   5-Methylthio-5-deoxy-D-ribulose 1-phosphate => 2,3-diketo-5-methylthio-1-phosphopentane + H2O  (cytosol)

Genes: k141_40_435, k141_56_137, k141_27_336, k141_27_335, k141_15_318, k141_27_103, k141_56_138, k141_27_342, k141_27_334, k141_27_274, k141_43_96, k141_43_97, k141_50_18, k141_63_38, k141_27_356, k141_27_355, k141_32_19, k141_27_359, k141_27_337